Propanoate metabolism in Clostridium perfringens C str JGS1495
Subsystem of AGORA2 Clostridium perfringens C str JGS1495, a genome-scale metabolic model of Clostridium perfringens C str JGS1495, version 2.01. It holds 13 reactions and 23 genes.

reaction | equation | compartment | EC | gene rule | PMID
12PPDSDH: S Propane 1 2 diol dehydratase | (S)-propane-1,2-diol -> H2O + Propanal | cytosol | 4.2.1.28 | (I6G60_RS10800 [WP_003451947.1] or CPC_RS09150) or (I6G60_RS10790 [WP_003451918.1] or CPC_RS09140) or (CPC_RS09145 or I6G60_RS10795 [WP_003451972.1]) | -
2HBO: 2-Hydroxybutyrate:NAD+ Oxidoreductase | 2-Hydroxybutyrate + NAD+ <-> 2-Oxobutanoate + H+ + NADH | cytosol | 1.1.1.27 | I6G60_RS00970 [WP_003448546.1] or CPC_RS00475 | -
OBTFL: 2-Oxobutanoate formate lyase | 2-Oxobutanoate + CoA -> Formate + Propanoyl-CoA | cytosol | 2.3.1.54 | CPC_RS02635 | -
LACCOAT: Lactoyl-CoA:propanoate CoA-transferase | L-lactate + Propanoyl-CoA <-> Lactoyl-CoA + Propionate | cytosol | 2.8.3.1 | - | -
LACCOAD: Lactoyl-CoA dehydratase | Lactoyl-CoA -> H2O + acryloyl-CoA(4-) | cytosol | 4.2.1.54 | - | -
PPCOA_FDX_OX: propanoyl-CoA:electron-transfer flavoprotein 2,3-oxidoreductase | Reduced ferredoxin + acryloyl-CoA(4-) <-> Oxidized ferredoxin + Propanoyl-CoA | cytosol | 1.3.8.7 | - | -
PPCOACAT: Propanoyl-CoA:acetyl-CoA C-acyltransferase | choloyl-CoA(4-) + Propanoyl-CoA <-> 3alpha,7alpha,12alpha-trihydroxy-24-oxo-5beta-cholestan-26-oyl-CoA(4-) + CoA | cytosol | - | CPC_RS05420 or WP_004455908.1 | -
PTA2: Phosphate acetyltransferase | phosphate + Propanoyl-CoA -> CoA + Propanoyl phosphate | cytosol | 2.3.1.8 | WP_004455815.1 or CPC_RS02975 | -
PPAKr: Propionate kinase | ADP + Propanoyl phosphate <-> ATP + Propionate | cytosol | 2.7.2.1 | CPC_RS05195 or WP_003474653.1 or WP_003449460.1 or CPC_RS02980 | -
PYRCT: S 2 Methyl 3 oxopropanoyl CoA pyruvate carboxyltransferase | (S)-methylmalonyl-CoA(5-) + Pyruvate <-> Oxaloacetate + Propanoyl-CoA | cytosol | - | WP_003453553.1 or CPC_RS13945 or pyrB [WP_003453538.1] | -
MALCOAPYRCT: Malonyl CoA pyruvate carboxytransferase | Malonyl-CoA + Pyruvate <-> Acetyl-CoA + Oxaloacetate | cytosol | - | WP_003453553.1 or CPC_RS13945 or pyrB [WP_003453538.1] | -
BFAPT: ATP:branched-chain-fatty-acid 1-phosphotransferase | ATP + H+ + Isobutyrate, 2-Methylpropanoate <-> 2-Methylpropanoyl phosphate + ADP | cytosol | - | WP_003465747.1 | -
MMSAD5: 3-Oxopropanoate:NADP+ oxidoreductase (decarboxylating, CoA-acetylating) | CoA + 3-oxopropanoate + NADP+ <-> H+ + Malonyl-CoA + NADPH | cytosol | - | CPC_RS08400 or WP_003451663.1 | -